One subsystem of model (cdalldorf/coralme), a genome-scale metabolic model of an organism or community that the file does not name: 194 reactions and 213 genes (part 2 of 2).
The model file names no subsystems; reactions are grouped by the subsystem or pathway that their identifiers have in BiGG, VMH, KEGG or MetaCyc, so a group may be only a fragment of its pathway.

- ATP [cytosol] + H2O [cytosol] + Phosphatidylethanolamine (dihexadecanoyl, n-C16:0) [cytosol] → ADP [cytosol] + H+ [cytosol] + Phosphatidylethanolamine (dihexadecanoyl, n-C16:0) [periplasm] + Phosphate [cytosol]. Phosphatidylethanolamine transport via ABC system (n-C16:0, periplasm) (EC 3.6.3.-), encoded by G_PA14_66080 [JHW37_26735].
- ATP [cytosol] + H2O [cytosol] + Phosphatidylethanolamine (dihexadec-9enoyl, n-C16:1) [cytosol] → ADP [cytosol] + H+ [cytosol] + Phosphatidylethanolamine (dihexadec-9enoyl, n-C16:1) [periplasm] + Phosphate [cytosol]. Phosphatidylethanolamine transport via ABC system (n-C16:1, periplasm) (EC 3.6.3.-), encoded by G_PA14_66080 [JHW37_26735].
- ATP [cytosol] + H2O [cytosol] + Phosphatidylethanolamine (dioctadecanoyl, n-C18:0) [cytosol] → ADP [cytosol] + H+ [cytosol] + Phosphatidylethanolamine (dioctadecanoyl, n-C18:0) [periplasm] + Phosphate [cytosol]. Phosphatidylethanolamine transport via ABC system (n-C18:0, periplasm) (EC 3.6.3.-), encoded by G_PA14_66080 [JHW37_26735].
- ATP [cytosol] + H2O [cytosol] + Phosphatidylethanolamine (dioctadec-11-enoyl, n-C18:1) [cytosol] → ADP [cytosol] + H+ [cytosol] + Phosphatidylethanolamine (dioctadec-11-enoyl, n-C18:1) [periplasm] + Phosphate [cytosol]. Phosphatidylethanolamine transport via ABC system (n-C18:1, periplasm) (EC 3.6.3.-), encoded by G_PA14_66080 [JHW37_26735].
- ATP [cytosol] + H2O [cytosol] + Phosphatidylglycerol (didodecanoyl, n-C12:0) [cytosol] → ADP [cytosol] + H+ [cytosol] + Phosphatidylglycerol (didodecanoyl, n-C12:0) [periplasm] + Phosphate [cytosol]. Phosphatidylglycerol transport via ABC system (n-C12:0, periplasm), encoded by G_PA14_22440 [JHW37_08550] or G_PA14_49970 [JHW37_19930].
- ATP [cytosol] + H2O [cytosol] + Phosphatidylglycerol (ditetradecanoyl, n-C14:0) [cytosol] → ADP [cytosol] + H+ [cytosol] + Phosphatidylglycerol (ditetradecanoyl, n-C14:0) [periplasm] + Phosphate [cytosol]. Phosphatidylglycerol transport via ABC system (n-C14:0, periplasm), encoded by G_PA14_22440 [JHW37_08550] or G_PA14_49970 [JHW37_19930].
- ATP [cytosol] + H2O [cytosol] + Phosphatidylglycerol (ditetradec-7-enoyl, n-C14:1) [cytosol] → ADP [cytosol] + H+ [cytosol] + Phosphatidylglycerol (ditetradec-7-enoyl, n-C14:1) [periplasm] + Phosphate [cytosol]. Phosphatidylglycerol transport via ABC system (n-C14:1, periplasm), encoded by G_PA14_22440 [JHW37_08550] or G_PA14_49970 [JHW37_19930].
- ATP [cytosol] + H2O [cytosol] + Phosphatidylglycerol (dihexadecanoyl, n-C16:0) [cytosol] → ADP [cytosol] + H+ [cytosol] + Phosphatidylglycerol (dihexadecanoyl, n-C16:0) [periplasm] + Phosphate [cytosol]. Phosphatidylglycerol transport via ABC system (n-C16:0, periplasm) (EC 3.6.3.-), encoded by G_PA14_66080 [JHW37_26735].
- ATP [cytosol] + H2O [cytosol] + Phosphatidylglycerol (dihexadec-9-enoyl, n-C16:1) [cytosol] → ADP [cytosol] + H+ [cytosol] + Phosphatidylglycerol (dihexadec-9-enoyl, n-C16:1) [periplasm] + Phosphate [cytosol]. Phosphatidylglycerol transport via ABC system (n-C16:1, periplasm) (EC 3.6.3.-), encoded by G_PA14_66080 [JHW37_26735].
- ATP [cytosol] + H2O [cytosol] + Phosphatidylglycerol (dioctadecanoyl, n-C18:0) [cytosol] → ADP [cytosol] + H+ [cytosol] + Phosphatidylglycerol (dioctadecanoyl, n-C18:0) [periplasm] + Phosphate [cytosol]. Phosphatidylglycerol transport via ABC system (n-C18:0, periplasm) (EC 3.6.3.-), encoded by G_PA14_66080 [JHW37_26735].
- ATP [cytosol] + H2O [cytosol] + Phosphatidylglycerol (dioctadec-11-enoyl, n-C18:1) [cytosol] → ADP [cytosol] + H+ [cytosol] + Phosphatidylglycerol (dioctadec-11-enoyl, n-C18:1) [periplasm] + Phosphate [cytosol]. Phosphatidylglycerol transport via ABC system (n-C18:1, periplasm) (EC 3.6.3.-), encoded by G_PA14_66080 [JHW37_26735].
- ATP [cytosol] + H2O [cytosol] + Phosphatidylglycerophosphate (didodecanoyl, n-C12:0) [cytosol] → ADP [cytosol] + H+ [cytosol] + Phosphatidylglycerophosphate (didodecanoyl, n-C12:0) [periplasm] + Phosphate [cytosol]. Phosphatidylglycerophosphate transport via ABC system (n-C12:0, periplasm) (EC 3.6.3.-), encoded by G_PA14_66080 [JHW37_26735].
- ATP [cytosol] + H2O [cytosol] + Phosphatidylglycerophosphate (ditetradecanoyl, n-C14:0) [cytosol] → ADP [cytosol] + H+ [cytosol] + Phosphatidylglycerophosphate (ditetradecanoyl, n-C14:0) [periplasm] + Phosphate [cytosol]. Phosphatidylglycerophosphate transport via ABC system (n-C14:0, periplasm) (EC 3.6.3.-), encoded by G_PA14_66080 [JHW37_26735].
- ATP [cytosol] + H2O [cytosol] + Phosphatidylglycerophosphate (ditetradec-7-enoyl, n-C14:1) [cytosol] → ADP [cytosol] + H+ [cytosol] + Phosphatidylglycerophosphate (ditetradec-7-enoyl, n-C14:1) [periplasm] + Phosphate [cytosol]. Phosphatidylglycerophosphate transport via ABC system (n-C14:1, periplasm) (EC 3.6.3.-), encoded by G_PA14_66080 [JHW37_26735].
- ATP [cytosol] + H2O [cytosol] + Phosphatidylglycerophosphate (dihexadecanoyl, n-C16:0) [cytosol] → ADP [cytosol] + H+ [cytosol] + Phosphatidylglycerophosphate (dihexadecanoyl, n-C16:0) [periplasm] + Phosphate [cytosol]. Phosphatidylglycerophosphate transport via ABC system (n-C16:0, periplasm) (EC 3.6.3.-), encoded by G_PA14_66080 [JHW37_26735].
- ATP [cytosol] + H2O [cytosol] + Phosphatidylglycerophosphate (dihexadec-9-enoyl, n-C16:1) [cytosol] → ADP [cytosol] + H+ [cytosol] + Phosphatidylglycerophosphate (dihexadec-9-enoyl, n-C16:1) [periplasm] + Phosphate [cytosol]. Phosphatidylglycerophosphate transport via ABC system (n-C16:1, periplasm) (EC 3.6.3.-), encoded by G_PA14_66080 [JHW37_26735].
- ATP [cytosol] + H2O [cytosol] + Phosphatidylglycerophosphate (dioctadecanoyl, n-C18:0) [cytosol] → ADP [cytosol] + H+ [cytosol] + Phosphatidylglycerophosphate (dioctadecanoyl, n-C18:0) [periplasm] + Phosphate [cytosol]. Phosphatidylglycerophosphate transport via ABC system (n-C18:0, periplasm) (EC 3.6.3.-), encoded by G_PA14_66080 [JHW37_26735].
- ATP [cytosol] + H2O [cytosol] + Phosphatidylglycerophosphate (dioctadec-11-enoyl, n-C18:1) [cytosol] → ADP [cytosol] + H+ [cytosol] + Phosphatidylglycerophosphate (dioctadec-11-enoyl, n-C18:1) [periplasm] + Phosphate [cytosol]. Phosphatidylglycerophosphate transport via ABC system (n-C18:1, periplasm) (EC 3.6.3.-), encoded by G_PA14_66080 [JHW37_26735].
- ATP [cytosol] + H2O [cytosol] + Protoheme [cytosol] → ADP [cytosol] + H+ [cytosol] + Protoheme [periplasm] + Phosphate [cytosol]. Protoheme transport via ABC system (periplasm) (EC 3.6.3.41), encoded by G_PA14_45380 [JHW37_17990] and G_PA14_45370 [JHW37_17985] and G_PA14_45350 [JHW37_17980].
- H+ [periplasm] + L-Phenylalanine [periplasm] ⇌ H+ [cytosol] + L-Phenylalanine [cytosol]. L-phenylalanine reversible transport via proton symport (periplasm), encoded by G_PA14_53050 [JHW37_21990] or G_PA14_17740 [JHW37_06875] or G_PA14_25270 [JHW37_09810].
- H+ [periplasm] + Phenylpropanoate [periplasm] ⇌ H+ [cytosol] + Phenylpropanoate [cytosol]. 3-phenylpropionate transport via proton symport, reversible (periplasm), encoded by G_PA14_37760 [JHW37_15245] or G_PA14_42750 [JHW37_16975].
- ATP [cytosol] + H2O [cytosol] + L-Proline [periplasm] → ADP [cytosol] + H+ [cytosol] + Phosphate [cytosol] + L-Proline [cytosol]. L-proline transport via ABC system (periplasm) (EC 3.6.3.32), encoded by (G_PA14_67270 [JHW37_27180] and G_PA14_67280 [JHW37_27185] and G_PA14_67300 [JHW37_27190]) or (G_PA14_13580 [JHW37_05150] and G_PA14_13590 [JHW37_05155]) or (G_PA14_13610 [JHW37_05165] and G_PA14_13600 [JHW37_05160]) or (G_PA14_70980 [JHW37_28755] and G_PA14_71000 [JHW37_28760] and G_PA14_71020 [JHW37_28765] and G_PA14_71030 [JHW37_28770]).
- ATP [cytosol] + H2O [cytosol] + L-Prolinylglycine [periplasm] → ADP [cytosol] + H+ [cytosol] + Phosphate [cytosol] + L-Prolinylglycine [cytosol]. L-Prolinylglycine (Pro-Gly) transport via ABC system (periplasm), encoded by (G_PA14_58420 [JHW37_24070] or G_PA14_58350 [JHW37_24040]) and G_PA14_58440 [JHW37_24075] and G_PA14_58450 [JHW37_24080] and G_PA14_58470 [JHW37_24085] and G_PA14_58490 [JHW37_24090].
- Sodium [periplasm] + L-Proline [periplasm] → Sodium [cytosol] + L-Proline [cytosol]. Na+/Proline-L symporter (periplasm), encoded by G_PA14_46110 [JHW37_18325] or G_PA14_54150 [JHW37_22465].
- ATP [cytosol] + H2O [cytosol] + Putrescine [periplasm] → ADP [cytosol] + H+ [cytosol] + Phosphate [cytosol] + Putrescine [cytosol]. Putrescine transport via ABC system (periplasm) (EC 3.6.3.31), encoded by (G_PA14_07850 [JHW37_02925] and G_PA14_07860 [JHW37_02930] and G_PA14_07890 [JHW37_02940] and G_PA14_07900 [JHW37_02945] and G_PA14_07870 [JHW37_02935]) or (G_PA14_03930 [JHW37_01395] and G_PA14_03940 [JHW37_01400] and G_PA14_03950 [JHW37_01405] and G_PA14_03960 [JHW37_01410]) or (G_PA14_03920 [JHW37_01390] and G_PA14_03940 [JHW37_01400] and G_PA14_03950 [JHW37_01405] and G_PA14_03960 [JHW37_01410]) or (G_PA14_03940 [JHW37_01400] and G_PA14_03950 [JHW37_01405] and G_PA14_03960 [JHW37_01410]) or (G_PA14_03940 [JHW37_01400] and G_PA14_03950 [JHW37_01405] and G_PA14_03960 [JHW37_01410]) or (G_PA14_29090 [JHW37_18645] and G_PA14_03940 [JHW37_01400] and G_PA14_03950 [JHW37_01405] and G_PA14_03960 [JHW37_01410]) or (G_PA14_21910 [JHW37_08420] and G_PA14_21930 [JHW37_08430] and G_PA14_21920 [JHW37_08425] and G_PA14_21960 [JHW37_08440]) or (G_PA14_17610 [JHW37_06810] and G_PA14_17620 [JHW37_06815] and G_PA14_17630 [JHW37_06820] and G_PA14_17640 [JHW37_06825]).
- H+ [periplasm] + Putrescine [periplasm] → H+ [cytosol] + Putrescine [cytosol]. Putrescine transport in via proton symport, encoded by G_PA14_38130 [JHW37_15335] or G_PA14_45240 [JHW37_17935].
- ATP [cytosol] + H2O [cytosol] + D-Ribose [periplasm] → ADP [cytosol] + H+ [cytosol] + Phosphate [cytosol] + D-Ribose [cytosol]. D-ribose transport via ABC system (periplasm) (EC 3.6.3.17), encoded by G_PA14_39320 [JHW37_15790] and G_PA14_39350 [JHW37_15800] and G_PA14_39330 [JHW37_15795].
- ATP [cytosol] + H2O [cytosol] + Salmochelin-S4 [cytosol] → ADP [cytosol] + H+ [cytosol] + Phosphate [cytosol] + Salmochelin-S4 [periplasm]. Salmochelin S4 transport via ABC system periplasm, no gene assigned.
- Sodium [periplasm] + L-Serine [periplasm] → Sodium [cytosol] + L-Serine [cytosol]. L-serine via sodium symport (periplasm), encoded by G_PA14_38110 [JHW37_15330].
- ATP [cytosol] + H2O [cytosol] + Sulfite [periplasm] → ADP [cytosol] + H+ [cytosol] + Phosphate [cytosol] + Sulfite [cytosol]. Sulfite transport via ABC system (periplasm) (EC 3.6.3.25), encoded by (G_PA14_03650 [JHW37_01290] and G_PA14_03680 [JHW37_01300] and G_PA14_03670 [JHW37_01295] and G_PA14_45110 [JHW37_17925]) or (G_PA14_03650 [JHW37_01290] and G_PA14_03700 [JHW37_01305] and G_PA14_03680 [JHW37_01300] and G_PA14_03670 [JHW37_01295]).
- 2 H+ [periplasm] + Succinate [periplasm] → 2 H+ [cytosol] + Succinate [cytosol]. Succinate transport via proton symport (2 H) (periplasm), encoded by G_PA14_01460 [JHW37_00600] or G_PA14_49130 [JHW37_19660].
- ATP [cytosol] + H2O [cytosol] + Sulfoacetate [periplasm] → ADP [cytosol] + H+ [cytosol] + Phosphate [cytosol] + Sulfoacetate [cytosol]. Sulfoacetate transport via ABC system (periplasm) (EC 3.6.3.-, 3.6.3.36), encoded by G_PA14_12920 [JHW37_04930] and G_PA14_12940 [JHW37_04935] and G_PA14_12960 [JHW37_04940].
- ATP [cytosol] + H2O [cytosol] + Taurine [periplasm] → ADP [cytosol] + H+ [cytosol] + Phosphate [cytosol] + Taurine [cytosol]. Taurine transport via ABC system (periplasm) (EC 3.6.3.36, 3.6.3.-), encoded by G_PA14_12920 [JHW37_04930] and G_PA14_12940 [JHW37_04935] and G_PA14_12960 [JHW37_04940].
- H+ [periplasm] + L-Tryptophan [periplasm] ⇌ H+ [cytosol] + L-Tryptophan [cytosol]. L-tryptophan reversible transport via proton symport (periplasm), encoded by G_PA14_71710 [JHW37_29050].
- H+ [periplasm] + L-Tyrosine [periplasm] ⇌ H+ [cytosol] + L-Tyrosine [cytosol]. L-tyrosine reversible transport via proton symport (periplasm), encoded by G_PA14_38730 [JHW37_15595] or G_PA14_53050 [JHW37_21990] or G_PA14_15700 [JHW37_05955] or G_PA14_25270 [JHW37_09810].
- 4-Hydroxybenzoate [periplasm] + H+ [periplasm] ⇌ 4-Hydroxybenzoate [cytosol] + H+ [cytosol]. UHBZ1t LPAREN pp RPAREN, encoded by G_PA14_32660 [JHW37_13495] or G_PA14_02900 [JHW37_01135].
- H+ [periplasm] + Uridine [periplasm] ⇌ H+ [cytosol] + Uridine [cytosol]. Uridine transport in via proton symport (periplasm), no gene assigned.
- ATP [cytosol] + H2O [cytosol] + L-Valine [periplasm] → ADP [cytosol] + H+ [cytosol] + Phosphate [cytosol] + L-Valine [cytosol]. L-valine transport via ABC system (periplasm), encoded by (G_PA14_50560 [JHW37_20185] and G_PA14_50550 [JHW37_20180] and G_PA14_50540 [JHW37_20175] and G_PA14_50530 [JHW37_20170] and G_PA14_50520 [JHW37_20165]) or (G_PA14_64860 [JHW37_26330] and G_PA14_64870 [JHW37_26335] and G_PA14_64890 [JHW37_26345] and G_PA14_64900 [JHW37_26350] and G_PA14_64880 [JHW37_26340]).
- H+ [periplasm] + L-Valine [periplasm] ⇌ H+ [cytosol] + L-Valine [cytosol]. L-valine reversible transport via proton symport (periplasm), encoded by G_PA14_39050 [JHW37_15705] or G_PA14_43920 [JHW37_17440].
- H+ [periplasm] + Vanillate [periplasm] ⇌ H+ [cytosol] + Vanillate [cytosol]. Vanillateproton symport transport, encoded by G_PA14_64790 [JHW37_26305].
- H+ [periplasm] + Vanillin [periplasm] ⇌ H+ [cytosol] + Vanillin [cytosol]. Vanillinproton symport transport, encoded by G_PA14_64790 [JHW37_26305].
- H+ [periplasm] + Xanthine [periplasm] → H+ [cytosol] + Xanthine [cytosol]. Xanthine transport in via proton symport (periplasm), encoded by G_PA14_04610 [JHW37_01645] or G_PA14_61480 [JHW37_24905] or G_PA14_44950 [JHW37_17855] or G_PA14_26050 [JHW37_10125] or G_PA14_02070 [JHW37_00830].
- (R)-3-Hydroxybutanoate [periplasm] + H+ [periplasm] → (R)-3-Hydroxybutanoate [cytosol] + H+ [cytosol]. Transport of (r)-3-hydroxybutanoate [extraorganism-cytosol](passive), encoded by G_PA14_38580 [JHW37_15525].
- ATP [cytosol] + Ferribactin Pputida KT2440 specific [cytosol] + H2O [cytosol] → ADP [cytosol] + Ferribactin Pputida KT2440 specific [periplasm] + H+ [cytosol] + Phosphate [cytosol]. Ferribactin  ABC system  cytoplasm to periplasm, encoded by G_PA14_33690 [JHW37_13855].
- ATP [cytosol] + Cobinamide [periplasm] + H2O [cytosol] → ADP [cytosol] + Cobinamide [cytosol] + H+ [cytosol] + Phosphate [cytosol]. Cobinamide transport via ABC system (uptake, periplasm) (EC 3.6.3.33, 3.6.3.34), encoded by (G_PA14_11530 [JHW37_04415] and G_PA14_62280 [JHW37_25310] and G_PA14_62290 [JHW37_25315]) or (G_PA14_11530 [JHW37_04415] and G_PA14_26360 [JHW37_10195] and G_PA14_26400 [JHW37_10205]).
- Pseudomonas aeruginosa KDO2-lipidA [cytosol] + ATP [cytosol] + H2O [cytosol] → Pseudomonas aeruginosa KDO2-lipidA [periplasm] + ADP [cytosol] + H+ [cytosol] + Phosphate [cytosol]. KDO(2)-lipid IV A transport via ABC system (periplasm) (EC 3.6.3.-), encoded by G_PA14_66080 [JHW37_26735].
- Arsenate [periplasm] + H+ [periplasm] ⇌ Arsenate [cytosol] + H+ [cytosol]. Arsenate reversible transport via symport (periplasm), encoded by G_PA14_55770 [JHW37_23010] or G_PA14_05870 [JHW37_02140].
- 4-Hydroxyphenylacetate [periplasm] + H+ [periplasm] → 4-Hydroxyphenylacetate [cytosol] + H+ [cytosol]. 4 hydroxyphenylacetate transport in via proton symport periplasm, encoded by G_PA14_36080 [JHW37_14535].
- R R 2 3 Butanediol [periplasm] ⇌ R R 2 3 Butanediol [cytosol]. Butanediol  pasive diffusion, no gene assigned.
- Hydrogen sulfide [cytosol] → Hydrogen sulfide [periplasm]. H2s transport (periplasm), no gene assigned.
- ATP [cytosol] + H2O [cytosol] + L-Methionine [periplasm] → ADP [cytosol] + H+ [cytosol] + L-Methionine [cytosol] + Phosphate [cytosol]. L-methionine transport via ABC system (periplasm), encoded by G_PA14_72630 [JHW37_29455] and G_PA14_72620 [JHW37_29450] and G_PA14_72640 [JHW37_29460].
- 3 Sodium [cytosol] + Phosphate [cytosol] → 3 Sodium [periplasm] + Phosphate [periplasm]. Phosphate transport in via three Na+ symporter (periplasm), encoded by G_PA14_72230 [JHW37_29300].
- H+ [periplasm] + Uracil [periplasm] → H+ [cytosol] + Uracil [cytosol]. Uracil transport in via proton symport (periplasm), encoded by G_PA14_61480 [JHW37_24905] or G_PA14_44950 [JHW37_17855] or G_PA14_04610 [JHW37_01645] or G_PA14_26050 [JHW37_10125] or G_PA14_02070 [JHW37_00830].
- H+ [periplasm] + Shikimate [periplasm] → H+ [cytosol] + Shikimate [cytosol]. Shikimate transport in via proton symport (periplasm), no gene assigned.
- Urea [periplasm] ⇌ Urea [cytosol]. Urea transport via facilitate diffusion (periplasm), encoded by G_PA14_45060 [JHW37_17905].
- Sodium [periplasm] + Sulfate [periplasm] → Sodium [cytosol] + Sulfate [cytosol]. Sulfate transport via sodium symport, encoded by G_PA14_31380 [JHW37_13025] or G_PA14_14360 [JHW37_05585].
- Adenosine [periplasm] + H+ [periplasm] → Adenosine [cytosol] + H+ [cytosol]. Adenosine transport in via proton symport (periplasm), no gene assigned.
- Sodium [periplasm] + Propionate (n-C3:0) [periplasm] → Sodium [cytosol] + Propionate (n-C3:0) [cytosol]. Na+/Propionate symporter (periplasm), no gene assigned.
- H+ [periplasm] + Oxalate [cytosol] → H+ [cytosol] + Oxalate [periplasm]. OxalateH antiporter  periplasm, no gene assigned.
- H+ [periplasm] + Nitrate [periplasm] → H+ [cytosol] + Nitrate [cytosol]. Nitrate transport in via proton symport (periplasm), encoded by G_PA14_13750 [JHW37_05350].
- Ethanolamine [periplasm] + H+ [periplasm] → Ethanolamine [cytosol] + H+ [cytosol]. Ethanolamine transport in via proton symport, encoded by G_PA14_11790 [JHW37_04525].
- Acetoacetate [periplasm] + H+ [periplasm] ⇌ Acetoacetate [cytosol] + H+ [cytosol]. Acetoacetate transport via proton symport  (periplasm), encoded by G_PA14_38610 [JHW37_15550].
- Beta-Alanine [periplasm] + H+ [periplasm] → Beta-Alanine [cytosol] + H+ [cytosol]. Beta-alanine transport in via proton symport (periplasm), encoded by G_PA14_01580 [JHW37_00650].
- D-Fructose [periplasm] + Phosphoenolpyruvate [cytosol] → D-Fructose 1-phosphate [cytosol] + Pyruvate [cytosol]. D-fructose transport via PEP:Pyr PTS (periplasm), encoded by G_PA14_18250 [JHW37_07065] and G_PA14_18275 [JHW37_07075].
- ATP [cytosol] + L-Glutamine [periplasm] + H2O [cytosol] → ADP [cytosol] + L-Glutamine [cytosol] + H+ [cytosol] + Phosphate [cytosol]. L-glutamine transport via ABC system (periplasm) (EC 3.6.3.21, 3.6.3.-), encoded by (G_PA14_46910 [JHW37_18935] and G_PA14_46920 [JHW37_18940] and G_PA14_46950 [JHW37_18950] and G_PA14_46930 [JHW37_18945]) or (G_PA14_67030 [JHW37_27105] and G_PA14_67040 [JHW37_27110] and G_PA14_67050 [JHW37_27115]) or (G_PA14_36200 [JHW37_14585] and G_PA14_36220 [JHW37_14590] and G_PA14_36230 [JHW37_14595]).
- Phosphoenolpyruvate [cytosol] + Sucrose [periplasm] → Pyruvate [cytosol] + Sucrose 6-phosphate [cytosol]. Sucrose transport via PEP:Pyr  (periplasm), no gene assigned.
- Toluene [periplasm] ⇌ Toluene [cytosol]. Toluene transport via diffusion, no gene assigned.
- ATP [cytosol] + Chromate [periplasm] + H2O [cytosol] → ADP [cytosol] + Chromate [cytosol] + H+ [cytosol] + Phosphate [cytosol]. Chromate transport via ABC system (periplasm) (EC 3.6.3.25), encoded by (G_PA14_03650 [JHW37_01290] and G_PA14_03700 [JHW37_01305] and G_PA14_03680 [JHW37_01300] and G_PA14_03670 [JHW37_01295]) or (G_PA14_03650 [JHW37_01290] and G_PA14_03680 [JHW37_01300] and G_PA14_03670 [JHW37_01295] and G_PA14_45110 [JHW37_17925]).
- Chromate [cytosol] + H+ [periplasm] → Chromate [periplasm] + H+ [cytosol]. Chromate transport out via proton antiport (cytoplasm to periplasm), encoded by G_PA14_55740 [JHW37_22995].
- ATP [cytosol] + L-Cysteine [periplasm] + H2O [cytosol] → ADP [cytosol] + L-Cysteine [cytosol] + H+ [cytosol] + Phosphate [cytosol]. L-cysteine uptake via ABC system (periplasm) (EC 3.6.3.21), encoded by G_PA14_04080 [JHW37_01460] and G_PA14_04090 [JHW37_01465].
- L-Cysteine [cytosol] → L-Cysteine [periplasm]. L-cysteine export via facilitated transport, encoded by G_PA14_63190 [JHW37_25695].
- Fe2+ [periplasm] + GTP [cytosol] + H2O [cytosol] → Fe2+ [cytosol] + GDP [cytosol] + H+ [cytosol] + Phosphate [cytosol]. Iron (II) transport via ABC system (GTP) (periplasm), encoded by G_PA14_56680 [JHW37_23350].
- Fe2+ [cytosol] + H+ [periplasm] + Potassium [periplasm] → Fe2+ [periplasm] + H+ [cytosol] + Potassium [cytosol]. Iron(II) transport out via antiport (periplasm), encoded by (G_PA14_31970 [JHW37_13250] and G_PA14_31990 [JHW37_13255] and G_PA14_31010 [JHW37_13260] and G_PA14_05200 [JHW37_01885]) or (G_PA14_31970 [JHW37_13250] and G_PA14_31990 [JHW37_13255] and G_PA14_31010 [JHW37_13260] and G_PA14_12610 [JHW37_04815]).
- Potassium [cytosol] + Ammonium [periplasm] → Potassium [periplasm] + Ammonium [cytosol]. Ammonium transport out via K+ antiport (periplasm), encoded by G_PA14_69795 [JHW37_28270] or G_PA14_24780 [JHW37_09520].
- H+ [periplasm] + Potassium [periplasm] + Zinc [cytosol] → H+ [cytosol] + Potassium [cytosol] + Zinc [periplasm]. Zinc transport out via antiport (periplasm), encoded by G_PA14_05200 [JHW37_01885].
- H+ [periplasm] + Potassium [periplasm] + Nickel [cytosol] → H+ [cytosol] + Potassium [cytosol] + Nickel [periplasm]. Nickel transport out via antiport (periplasm), encoded by G_PA14_05200 [JHW37_01885].
- Co2+ [cytosol] + H+ [periplasm] + Potassium [periplasm] → Co2+ [periplasm] + H+ [cytosol] + Potassium [cytosol]. Cobalt transport out via proton antiporter (periplasm), encoded by G_PA14_05200 [JHW37_01885].
- Cadmium [cytosol] + H+ [periplasm] + Potassium [periplasm] → Cadmium [periplasm] + H+ [cytosol] + Potassium [cytosol]. Cadmium (Cd+2) transport out via proton antiport (periplasm), encoded by G_PA14_05200 [JHW37_01885].
- ATP [cytosol] + Reduced glutathione [cytosol] + H2O [cytosol] → ADP [cytosol] + Reduced glutathione [periplasm] + H+ [cytosol] + Phosphate [cytosol]. Glutathione export via ABC system (cytoplasm to periplasm), no gene assigned.
- ATP [cytosol] + Reduced glutathione [periplasm] + H2O [cytosol] → ADP [cytosol] + Reduced glutathione [cytosol] + H+ [cytosol] + Phosphate [cytosol]. Reduced glutathione via ABC system (periplasm), no gene assigned.
- ATP [cytosol] + H2O [cytosol] + L-Lysine [periplasm] → ADP [cytosol] + H+ [cytosol] + L-Lysine [cytosol] + Phosphate [cytosol]. L-lysine transport via ABC system (periplasm) (EC 3.6.3.21, 3.6.3.-), encoded by (G_PA14_26210 [JHW37_21850] and G_PA14_52770 [JHW37_21860] and G_PA14_52780 [JHW37_21865] and G_PA14_52790 [JHW37_21870]) or (G_PA14_68090 [JHW37_27545] and G_PA14_68080 [JHW37_27540] and G_PA14_68070 [JHW37_27535] and G_PA14_68060 [JHW37_27530]).
- H+ [periplasm] + L-Lysine [cytosol] → H+ [cytosol] + L-Lysine [periplasm]. L-lysine transport out via proton antiport (cytoplasm to periplasm), encoded by G_PA14_56770 [JHW37_23385].
- H+ [periplasm] + L-Lysine [periplasm] → H+ [cytosol] + L-Lysine [cytosol]. L-lysine transport in via proton symport (periplasm), encoded by G_PA14_61250 [JHW37_24800].
- H+ [periplasm] + Melibiose [periplasm] → H+ [cytosol] + Melibiose [cytosol]. Melibiose transport in via symport (periplasm), no gene assigned.
- H+ [periplasm] + Melibiose [cytosol] → H+ [cytosol] + Melibiose [periplasm]. Melibiose transport in via antiport (periplasm), encoded by G_PA14_10750 [JHW37_04060].
- ATP [cytosol] + H2O [cytosol] + Spermidine [periplasm] → ADP [cytosol] + H+ [cytosol] + Phosphate [cytosol] + Spermidine [cytosol]. Spermidine transport via ABC system (periplasm) (EC 3.6.3.31), encoded by (G_PA14_07850 [JHW37_02925] and G_PA14_07860 [JHW37_02930] and G_PA14_07890 [JHW37_02940] and G_PA14_07900 [JHW37_02945] and G_PA14_07870 [JHW37_02935]) or (G_PA14_03930 [JHW37_01395] and G_PA14_03940 [JHW37_01400] and G_PA14_03950 [JHW37_01405] and G_PA14_03960 [JHW37_01410]) or (G_PA14_03920 [JHW37_01390] and G_PA14_03940 [JHW37_01400] and G_PA14_03950 [JHW37_01405] and G_PA14_03960 [JHW37_01410]) or (G_PA14_03940 [JHW37_01400] and G_PA14_03950 [JHW37_01405] and G_PA14_03960 [JHW37_01410]) or (G_PA14_03940 [JHW37_01400] and G_PA14_03950 [JHW37_01405] and G_PA14_03960 [JHW37_01410]) or (G_PA14_29090 [JHW37_18645] and G_PA14_03940 [JHW37_01400] and G_PA14_03950 [JHW37_01405] and G_PA14_03960 [JHW37_01410]) or (G_PA14_21910 [JHW37_08420] and G_PA14_21930 [JHW37_08430] and G_PA14_21920 [JHW37_08425] and G_PA14_21960 [JHW37_08440]) or (G_PA14_17610 [JHW37_06810] and G_PA14_17620 [JHW37_06815] and G_PA14_17630 [JHW37_06820] and G_PA14_17640 [JHW37_06825]).
- H+ [periplasm] + Spermidine [cytosol] → H+ [cytosol] + Spermidine [periplasm]. Spermidine transport out via proton antiport (periplasm), encoded by G_PA14_44520 [JHW37_17700] and G_PA14_44530 [JHW37_17705].
- ATP [cytosol] + H2O [cytosol] + L-Threonine [periplasm] → ADP [cytosol] + H+ [cytosol] + Phosphate [cytosol] + L-Threonine [cytosol]. L-threonine transport via ABC system (periplasm), encoded by G_PA14_50560 [JHW37_20185] and G_PA14_50550 [JHW37_20180] and G_PA14_50540 [JHW37_20175] and G_PA14_50530 [JHW37_20170] and G_PA14_50520 [JHW37_20165].
- H+ [periplasm] + L-Threonine [cytosol] → H+ [cytosol] + L-Threonine [periplasm]. L-threonine efflux transport via proton antiport (periplasm), encoded by G_PA14_26160 [JHW37_10150] or G_PA14_29100 [JHW37_18640] or G_PA14_46700 [JHW37_18840].
- Sodium [periplasm] + L-Threonine [periplasm] → Sodium [cytosol] + L-Threonine [cytosol]. L-threonine  via sodium symport (periplasm), encoded by G_PA14_38110 [JHW37_15330].

Subsystem: Transport, Inner Membrane